Pathway: Methane metabolism - Sphingobium sp. YBL2
KEGG pathway syb00680
Organism: Sphingobium sp. YBL2 (Prokaryotes > Bacteria > Alphaproteobacteria > Sphingobium)
Derived from the reference map by orthology, which does not show that the pathway is active here.
Only part of this genome's gene assignments is listed here.
Class: Metabolism > Energy metabolism

Methane is metabolized principally by methanotrophs and methanogens in the global carbon cycle. Methanotrophs consume methane as the only source of carbon, while methanogens produce methane as a metabolic byproduct. Methylotrophs, which are microorganisms that can obtain energy for growth by oxidizing one-carbon compounds, such as methanol and methane, are situated between methanotrophs and methanogens. Methanogens can obtain energy for growth by converting a limited number of substrates to methane under anaerobic conditions. Three types of methanogenic pathways are known: CO2 to methane, methanol to methane, and acetate to methane. Methanogens use 2-mercaptoethanesulfonate (CoM; coenzyme M) as the terminal methyl carrier in methanogenesis and have four enzymes for CoM biosynthesis. Coenzyme B-Coenzyme M heterodisulfide reductase (Hdr), requiring for the final reaction steps of methanogenic pathway, is divided into two types: cytoplasmic HdrABC in most methanogens and membrane-bound HdrED in Methanosarcina species. In methanotrophs and methyltrophs methane is oxidized to form formaldehyde, which is at the diverging point for further oxidation to CO2 for energy source and assimilation for biosynthesis. There are three pathways that convert formaldehyde to C2 or C3 compounds: serine pathway, ribulose monophosphate pathway, and xylulose monophosphate pathway. The first two pathways are found in prokaryotes and the third is found in yeast. As a special case of methylotrophs, various amines can be used as carbon sources in trimethylamine metabolism.

## Serine biosynthesis, glycerate-3P => serine (module M00020, complete in this genome)
1) 3-Phospho-D-glycerate => 3-Phosphonooxypyruvate. 3-Phospho-D-glycerate + NAD+ <=> 3-Phosphonooxypyruvate + NADH + H+ (R01513, EC 1.1.1.95). Catalysed by D-3-phosphoglycerate dehydrogenase / 2-oxoglutarate reductase: TZ53_10555.
2) 3-Phosphonooxypyruvate => O-Phospho-L-serine. O-Phospho-L-serine + 2-Oxoglutarate <=> 3-Phosphonooxypyruvate + L-Glutamate (R04173, EC 2.6.1.52). Catalysed by phosphoserine aminotransferase: TZ53_10550.
3) O-Phospho-L-serine => L-Serine. O-Phospho-L-serine + H2O <=> L-Serine + Orthophosphate (R00582, EC 3.1.3.3). Catalysed by phosphoserine phosphatase: TZ53_16890.

## F420 biosynthesis, archaea (module M00378, partly present)
1) 5-Amino-6-(1-D-ribitylamino)uracil => 5-Amino-5-(4-hydroxybenzyl)-6-(D-ribitylimino)-5,6-dihydrouracil. 5-Amino-6-(1-D-ribitylamino)uracil + L-Tyrosine + S-Adenosyl-L-methionine <=> 5-Amino-5-(4-hydroxybenzyl)-6-(D-ribitylimino)-5,6-dihydrouracil + Iminoglycine + L-Methionine + 5'-Deoxyadenosine (R12161, EC 2.5.1.147). Catalysed by FO synthase: fbiC (TZ53_17125), fbiC (TZ53_18465).
2) 5-Amino-5-(4-hydroxybenzyl)-6-(D-ribitylimino)-5,6-dihydrouracil => 7,8-Didemethyl-8-hydroxy-5-deazariboflavin. 5-Amino-5-(4-hydroxybenzyl)-6-(D-ribitylimino)-5,6-dihydrouracil + S-Adenosyl-L-methionine <=> 7,8-Didemethyl-8-hydroxy-5-deazariboflavin + Ammonia + L-Methionine + 5'-Deoxyadenosine (R12162, EC 4.3.1.32). Catalysed by FO synthase: fbiC.
3) New starting compound: (2S)-2-Phospholactate => (2S)-Lactyl-2-diphospho-5'-guanosine. (2S)-2-Phospholactate + GTP <=> (2S)-Lactyl-2-diphospho-5'-guanosine + Diphosphate (R09397, EC 2.7.7.68). Catalysed by 2-phospho-L-lactate/phosphoenolpyruvate guanylyltransferase: TZ53_04415.
4) (2S)-Lactyl-2-diphospho-5'-guanosine + 7,8-Didemethyl-8-hydroxy-5-deazariboflavin => Coenzyme F420-0. 7,8-Didemethyl-8-hydroxy-5-deazariboflavin + (2S)-Lactyl-2-diphospho-5'-guanosine <=> Coenzyme F420-0 + GMP (R09398, EC 2.7.8.28). Catalysed by LPPG:FO 2-phospho-L-lactate transferase: TZ53_04410.
5) Coenzyme F420-0 => Coenzyme F420-1. Coenzyme F420-0 + GTP + L-Glutamate <=> Coenzyme F420-1 + GDP + Orthophosphate (R09399, EC 6.3.2.31). Catalysed by coenzyme F420-0:L-glutamate ligase / coenzyme F420-1:gamma-L-glutamate ligase: TZ53_04405.
6) Coenzyme F420-1 => Coenzyme F420. Coenzyme F420-1 + GTP + L-Glutamate <=> Coenzyme F420 + GDP + Orthophosphate (R09400, EC 6.3.2.34). Catalysed by coenzyme F420-0:L-glutamate ligase / coenzyme F420-1:gamma-L-glutamate ligase: TZ53_04405.

## Further reactions
Glycine => L-Serine. 5,10-Methylenetetrahydrofolate + Glycine + H2O <=> Tetrahydrofolate + L-Serine (R00945, EC 2.1.2.1). Catalysed by glycine hydroxymethyltransferase: glyA (TZ53_17200).
2-Phospho-D-glycerate <=> Phosphoenolpyruvate. 2-Phospho-D-glycerate <=> Phosphoenolpyruvate + H2O (R00658, EC 4.2.1.11). Catalysed by enolase 1/2/3: eno (TZ53_16790).
Phosphoenolpyruvate => Oxaloacetate. Orthophosphate + Oxaloacetate <=> H2O + Phosphoenolpyruvate + CO2 (R00345, EC 4.1.1.31). Catalysed by phosphoenolpyruvate carboxylase: TZ53_03165.
Oxaloacetate => (S)-Malate. (S)-Malate + NAD+ <=> Oxaloacetate + NADH + H+ (R00342, EC 1.1.1.37). Catalysed by malate dehydrogenase: TZ53_14850.
5,10-Methylenetetrahydromethanopterin => 5-Methyl-5,6,7,8-tetrahydromethanopterin. 5,10-Methylenetetrahydromethanopterin + Reduced coenzyme F420 <=> 5-Methyl-5,6,7,8-tetrahydromethanopterin + Coenzyme F420 (R04464, EC 1.5.98.2). Catalysed by 5,10-methylenetetrahydromethanopterin reductase: TZ53_18460.
Acetate <=> Acetyl-CoA. ATP + Acetate + CoA <=> AMP + Diphosphate + Acetyl-CoA (R00235, EC 6.2.1.1). Catalysed by acetyl-CoA synthetase: TZ53_03290, TZ53_08505, TZ53_08800.
(2R)-3-Sulfolactate => 3-Sulfopyruvate. (2R)-3-Sulfolactate + NAD+ <=> 3-Sulfopyruvate + NADH + H+ (R07136, EC 1.1.1.37). Catalysed by malate dehydrogenase: TZ53_14850.
Glycerone phosphate <=> D-Fructose 1,6-bisphosphate. D-Fructose 1,6-bisphosphate <=> Glycerone phosphate + D-Glyceraldehyde 3-phosphate (R01068, EC 4.1.2.13). Catalysed by fructose-bisphosphate aldolase, class I: TZ53_20630.
D-Fructose 1,6-bisphosphate => D-Fructose 6-phosphate. D-Fructose 1,6-bisphosphate + H2O <=> D-Fructose 6-phosphate + Orthophosphate (R00762, EC 3.1.3.11). Catalysed by fructose-1,6-bisphosphatase I: TZ53_21360; fructose-1,6-bisphosphatase II / sedoheptulose-1,7-bisphosphatase: glpX (TZ53_12640).
L-Serine => 5,10-Methylenetetrahydromethanopterin. L-Serine + 5,6,7,8-Tetrahydromethanopterin <=> 5,10-Methylenetetrahydromethanopterin + Glycine + H2O (R09099, EC 2.1.2.1). Catalysed by glycine hydroxymethyltransferase: glyA.
2-Phospho-D-glycerate <=> 3-Phospho-D-glycerate (R01518, EC 5.4.2.11). Catalysed by 2,3-bisphosphoglycerate-dependent phosphoglycerate mutase: gpmA (TZ53_20255); 2,3-bisphosphoglycerate-dependent phosphoglycerate mutase: TZ53_25205.
Phosphoenolpyruvate => Enolpyruvoyl-2-diphospho-5'-guanosine. Phosphoenolpyruvate + GTP <=> Enolpyruvoyl-2-diphospho-5'-guanosine + Diphosphate (R12646, EC 2.7.7.105). Catalysed by 2-phospho-L-lactate/phosphoenolpyruvate guanylyltransferase: TZ53_04415.
Enolpyruvoyl-2-diphospho-5'-guanosine + 7,8-Didemethyl-8-hydroxy-5-deazariboflavin => Dehydro coenzyme F420-0. Enolpyruvoyl-2-diphospho-5'-guanosine + 7,8-Didemethyl-8-hydroxy-5-deazariboflavin <=> GMP + Dehydro coenzyme F420-0 (R12648, EC 2.7.8.28). Catalysed by LPPG:FO 2-phospho-L-lactate transferase: TZ53_04410.
Formate => CO2. Formate + NAD+ <=> H+ + CO2 + NADH (R00519, EC 1.17.1.9). Catalysed by formate dehydrogenase major subunit: TZ53_09265; formate dehydrogenase subunit delta: TZ53_09270; formate dehydrogenase subunit gamma: TZ53_09255.
S-(Hydroxymethyl)glutathione => S-Formylglutathione. S-(Hydroxymethyl)glutathione + NAD+ <=> S-Formylglutathione + NADH + H+ (R06983, EC 1.1.1.284). Catalysed by S-(hydroxymethyl)glutathione dehydrogenase / alcohol dehydrogenase: TZ53_06485.
S-Formylglutathione => Formate. S-Formylglutathione + H2O <=> Formate + Glutathione (R00527, EC 3.1.2.12). Catalysed by S-formylglutathione hydrolase: TZ53_06480.

## Modules complete in this genome
Serine biosynthesis, glycerate-3P => serine (M00020)
